One subsystem of Legionella pneumophila subsp. pneumophila str. Philadelphia 1 (ModelSEED/ProjectNotebooks), a genome-scale metabolic model of Legionella pneumophila subsp. pneumophila str. Philadelphia 1: 10 reactions and 8 genes.
The model file names no subsystems; reactions are grouped by the subsystem or pathway that their identifiers have in BiGG, VMH, KEGG or MetaCyc, so a group may be only a fragment of its pathway.

1. Propanoate:CoA ligase (AMP-forming), EC 6.2.1.1, 6.2.1.17
   PPi + Propinol adenylate → Propionate + ATP + H+  (cytosol)
   Genes: peg_1285

2. ATP:acetate phosphotransferase, EC 2.7.2.1, 2.7.2.15
   Propionate + ATP + H+ ⇌ ADP + Propionyl phosphate  (cytosol)
   Genes: peg_1116

3. acetyl-CoA:phosphate acetyltransferase, EC 2.3.1.-, 2.3.1.222, 2.3.1.8
   Propionyl-CoA + Phosphate + H+ ⇌ CoA + Propionyl phosphate  (cytosol)
   Genes: peg_1115

4. Propanoate:CoA ligase (ADP-forming), EC 6.2.1.13
   Propionate + CoA + ATP ⇌ ADP + Propionyl-CoA + Phosphate  (cytosol)
   Genes: peg_1285

5. Acetyl-CoA:formate C-acetyltransferase, EC 2.3.1.-, 2.3.1.54
   2-Oxobutyrate + CoA ⇌ Propionyl-CoA + Formate  (cytosol)
   Genes: GAP

6. 2-Methylcitrate oxaloacetate-lyase, EC 2.3.3.5, 4.1.3.31
   Propionyl-CoA + H2O + Oxaloacetate → 2-Methylcitrate + CoA + H+  (cytosol)
   Genes: peg_346

7. 2-Hydroxybutane-1,2,3-tricarboxylate hydro-lyase, EC 4.2.1.79
   2-Methylcitrate ⇌ H2O + cis-2-Methylaconitate  (cytosol)
   Genes: peg_345

8. (2S,3R)-3-Hydroxybutane-1,2,3-tricarboxylate hydro-lyase, EC 4.2.1.99
   Methylisocitrate ⇌ H2O + cis-2-Methylaconitate  (cytosol)
   Genes: peg_514

9. Propinol adenylate:CoA ligase (AMP-forming), EC 6.2.1.1, 6.2.1.17
   Propinol adenylate + CoA → Propionyl-CoA + AMP  (cytosol)
   Genes: peg_1285

10. (2S,3R)-3-Hydroxybutane-1,2,3-tricarboxylate pyruvate-lyase, EC 4.1.3.30
   Methylisocitrate ⇌ Succinate + Pyruvate  (cytosol)
   Genes: peg_1211

Genes: peg_1285, peg_1116, GAP, peg_514, peg_345, peg_1115, peg_346, peg_1211

Subsystem: Propanoate metabolism